Path2Models BMID000000141059: Selenocompound metabolism
Organism: Streptococcus agalactiae serotype III (strain NEM316)
7 reactions and 6 genes.
The model assigns no subsystems; reactions are grouped by the KEGG pathway of their KEGG reaction, so a group may be only a fragment of its pathway. Arrows are two-way because the pipeline did not curate directions.

- 2 H(+) + 3 H2O + 3 NADP(+) + hydrogen selenide ⇌ 5 H(+) + selenous acid + 3 NADPH in the intracellular. Hydrogen selenide:NADP+ oxidoreductase (EC 1.8.1.2, 1.8.1.9), encoded by gbs0284 or gbs1423. KEGG R03596.
- diphosphate(3-) + AMP + Sem-tRNA(Met) ⇌ L-selenomethionine + ATP + tRNA(Met) in the intracellular. Selenomethionine:tRNAMet ligase (AMP-forming) (EC 6.1.1.10), encoded by gbs1611. KEGG R04773.
- 5 H(+) + L-selenomethionine + tetrahydropteroyltri-L-glutamate(4-) ⇌ 5 H(+) + selenohomocysteine + 5-methyltetrahydropteroyltri-L-glutamate(4-) in the intracellular. 5-methyltetrahydropteroyltri-L-glutamate:L-selenohomocysteine Se-methyltransferase (EC 2.1.1.13, 2.1.1.14), encoded by gbs2005. KEGG R09365.
- 2 H(+) + NH4(+) + pyruvate + selenohomocysteine ⇌ 2 H(+) + L-selenocystathionine + H2O in the intracellular. Selenocystathionine L-homocysteine-lyase (deaminating) (EC 4.4.1.8), encoded by gbs1636. KEGG R04941.
- H(+) + L-alanine zwitterion + an oxidized electron acceptor + hydrogen selenide ⇌ AH2 + L-selenocysteine zwitterion in the intracellular. L-selenocysteine selenide-lyase (L-alanine-forming) (EC 4.4.1.16), encoded by gbs0139. KEGG R03599.
- H2O + Se-methyl-L-selenocysteine zwitterion ⇌ NH4(+) + pyruvate + methylselenol in the intracellular. Se-methyl-L-selenocysteine methaneselenol-lyase (deaminating; pyruvate-forming) (EC 4.4.1.16), encoded by gbs0139. KEGG R09366.
- 2 H2O + 2 NADP(+) + methylselenol ⇌ 2 H(+) + Methylselenic acid + 2 NADPH in the intracellular. methaneselenol:NADP+ oxidoreductase (EC 1.8.1.9), encoded by gbs0284 or gbs1423. KEGG R09372.